A KEGG organism pathway
Organism: Marinobacter sp. CP1 (Prokaryotes > Bacteria > other Gammaproteobacteria > Marinobacter)
Projected from a reference pathway through KEGG orthologs, so not all of it need apply to this organism.
Only part of this genome's gene assignments is listed here.

[Genes]
- rnc (ACP86_15040): ribonuclease III [K03685; EC 3.1.26.3]
- ACP86_15380: kinase [K07178; EC 2.7.11.1]

This pathway is Ribosome biogenesis in eukaryotes - Marinobacter sp. CP1.
KEGG pathway mari03008
Class: Genetic Information Processing > Translation
